Organism: Saccharomyces cerevisiae S288C
Source: YMDB

## Proteins
Probable 1-acyl-sn-glycerol-3-phosphate acyltransferase (SLC1, YDL052C, P33333); Glycerol-3-phosphate O-acyltransferase 1 (GPT1, YBL011W, P32784); Glycerol-3-phosphate O-acyltransferase 2 (GPT2, YKR067W, P36148); Lysophospholipid acyltransferase (ALE1, YOR175C, Q08548); CDP-diacylglycerol--glycerol-3-phosphate 3-phosphatidyltransferase (PGS1, YCL004W, P25578); Phosphatidate cytidylyltransferase (CDS1, YBR029C, P38221); Cardiolipin synthase (CRD1, YDL142C, Q07560); Lipase 5 (TGL5, YOR081C, Q12043); Lipase 4 (TGL4, YKR089C, P36165); Phosphatidylglycerophosphatase GEP4, mitochondrial (GEP4, YHR100C, P38812); Taz1p (N1NWI7); Cld1p (N1P9W4); Mitochondrial distribution and morphology protein 35 (MDM35, YKL053C-A, O60200); Mitochondrial distribution and morphology protein 10 (MDM10, YAL010C, P18409); Maintenance of mitochondrial morphology protein 1 (MMM1, YLL006W, P41800); Mitochondrial distribution and morphology protein 34 (MDM34, YGL219C, P53083); Phosphatidate cytidylyltransferase, mitochondrial (TAM41, YGR046W, P53230); Protein UPS1, mitochondrial (UPS1, YLR193C, Q05776); Lysophosphatidic acid:oleoyl-CoA acyltransferase 1 (LOA1, YPR139C, Q06508); Mitochondrial distribution and morphology protein 12 (MDM12, YOL009C, Q92328)

## Metabolites
Coenzyme A; Glycerol 3-phosphate; Pyrophosphate; LPA(16:0/0:0); Cytidine triphosphate; Palmityl-CoA; Dihydroxyacetone phosphate; Cytidine monophosphate; NADPH; NADP; hexadec-2-enoyl-CoA; palmitoyl-CoA; hydron; water; phosphate; PA(16:0/16:1(9Z)); CL(14:1(9Z)/15:0/18:1(9Z)/25:0); 1-MLCL(0:0/16:0/16:0/16:0); 2-MLCL(16:0/16:0/16:0/0:0); CDP-DG(14:1(9Z)/15:0); CDP-DG(18:1(9Z)/25:0); PA(14:1(9Z)/15:0); PGP(16:0/16:0); PG(16:0/16:0); Glycerone phosphate

## Reactions of these enzymes among the pathway's metabolites
1. PA(14:1(9Z)/15:0) + Hydrogen Ion + Cytidine triphosphate => Pyrophosphate + CDP-DG(14:1(9Z)/15:0); enzyme: Phosphatidate cytidylyltransferase (CDS1), Phosphatidate cytidylyltransferase, mitochondrial (TAM41)
2. CDP-DG(14:1(9Z)/15:0) + Glycerol 3-phosphate => PGP(16:0/16:0) + Hydrogen Ion + Cytidine monophosphate; enzyme: CDP-diacylglycerol--glycerol-3-phosphate 3-phosphatidyltransferase (PGS1)
3. PGP(16:0/16:0) + water => phosphate + PG(16:0/16:0); enzyme: Phosphatidylglycerophosphatase GEP4, mitochondrial (GEP4)
4. PG(16:0/16:0) + CDP-DG(18:1(9Z)/25:0) => Cytidine monophosphate + Hydrogen Ion + CL(14:1(9Z)/15:0/18:1(9Z)/25:0); enzyme: Cardiolipin synthase (CRD1)
5. CL(14:1(9Z)/15:0/18:1(9Z)/25:0) => 1-MLCL(0:0/16:0/16:0/16:0); enzyme: Cld1p (N1P9W4)
6. 2-MLCL(16:0/16:0/16:0/0:0) => CL(14:1(9Z)/15:0/18:1(9Z)/25:0); enzyme: Taz1p (N1NWI7)

Pathway: Cardiolipin Biosynthesis CL(14:1(9Z)/15:0/18:1(9Z)/25:0) (PW010804)